GCA_014131695.1 (dienerlab/2026_strain_course): guanosine ribonucleotides de novo biosynthesis
Organism: an organism or community that the file does not name
19 reactions and 4 genes.

1. ATP:2'-deoxy-5-hydroxymethylcytidine-5'-diphosphate phosphotransferase (rxn00107_c0), EC 2.7.4.6
   ATP + 2'-Deoxy-5-hydroxymethylcytidine-5'-diphosphate ⇌ ADP + 2'-Deoxy-5-hydroxymethylcytidine-5'-triphosphate  (cytosol)

2. ATP:UDP phosphotransferase (rxn00117_c0), EC 2.7.4.6
   ATP + UDP ⇌ ADP + UTP  (cytosol)

3. ATP:GDP phosphotransferase (rxn00237_c0), EC 2.7.4.6
   ATP + GDP ⇌ ADP + GTP  (cytosol)

4. ATP:nucleoside-diphosphate phosphotransferase (rxn00238_c0), EC 2.7.4.6
   ATP + NDP ⇌ ADP + NTP  (cytosol)

5. ATP:CDP phosphotransferase (rxn00409_c0), EC 2.7.4.6
   ATP + CDP ⇌ ADP + CTP  (cytosol)

6. ATP:IDP phosphotransferase (rxn00515_c0), EC 2.7.4.6
   ATP + IDP ⇌ ADP + ITP  (cytosol)

7. IMP:NAD+ oxidoreductase (rxn00834_c0), EC 1.1.1.205
   H2O + NAD + IMP ⇌ H+ + NADH + XMP  (cytosol)
   Genes: CP036346_1_1064

8. Xanthosine-5'-phosphate:ammonia ligase (AMP-forming) (rxn00916_c0), EC 6.3.5.2
   NH3 + ATP + XMP → PPi + 3 H+ + AMP + GMP  (cytosol)
   Genes: CP036346_1_1632

9. ATP:GMP phosphotransferase (rxn00239_c0), EC 2.7.4.8
   H+ + ATP + GMP ⇌ ADP + GDP  (cytosol)
   Genes: CP036346_1_774

10. Xanthosine-5'-phosphate:L-glutamine amido-ligase (AMP-forming) (rxn00917_c0), EC 6.3.5.2
   H2O + ATP + L-Glutamine + XMP → PPi + 3 H+ + L-Glutamate + AMP + GMP  (cytosol)
   Genes: CP036346_1_1632

11. ATP:dADP phosphotransferase (rxn00839_c0), EC 2.7.4.6
   ATP + dADP ⇌ ADP + dATP  (cytosol)

12. ATP:(d)GMP phosphotransferase (rxn01509_c0), EC 2.7.4.12, 2.7.4.13, 2.7.4.9
   H+ + ATP + dGMP ⇌ ADP + dGDP  (cytosol)
   Genes: CP036346_1_34 or CP036346_1_774

13. ATP:dGDP phosphotransferase (rxn01353_c0), EC 2.7.4.6
   ATP + dGDP ⇌ ADP + dGTP  (cytosol)

14. ATP:dTDP phosphotransferase (rxn01512_c0), EC 2.7.4.6
   ATP + dTDP ⇌ ADP + TTP  (cytosol)

15. ATP:dCDP phosphotransferase (rxn01673_c0), EC 2.7.4.6
   ATP + dCDP ⇌ ADP + dCTP  (cytosol)

16. ATP:dUDP phosphotransferase (rxn01678_c0), EC 2.7.4.6
   ATP + dUDP ⇌ ADP + dUTP  (cytosol)

17. ATP:dIDP phosphotransferase (rxn02517_c0), EC 2.7.4.6
   ATP + dIDP ⇌ ADP + dITP  (cytosol)

18. 6-thioinosine 5'-monophosphate:NAD+ oxidoreductase (rxn11768_c0), EC 1.1.1.205
   H2O + NAD + 6-Thioinosine 5'-monophosphate ⇌ H+ + NADH + 6-Thioxanthine 5'-monophosphate  (cytosol)
   Genes: CP036346_1_1064

19. 6-thioxanthine 5'-monophosphate:L-glutamine amido-ligase (AMP-forming) (rxn11772_c0), EC 6.3.5.2
   H2O + ATP + L-Glutamine + 6-Thioxanthine 5'-monophosphate → PPi + 3 H+ + L-Glutamate + AMP + 6-Thioguanosine monophosphate  (cytosol)
   Genes: CP036346_1_1632

Genes: CP036346_1_774, CP036346_1_1064, CP036346_1_1632, CP036346_1_34